Glyoxylate and dicarboxylate metabolism in Adlercreutzia equolifaciens DSM 19450
Subsystem of KBase model GCF_000478885.1, a genome-scale metabolic model of Adlercreutzia equolifaciens DSM 19450. It holds 5 reactions and 20 genes.
The model file names no subsystems; reactions are grouped by the subsystem or pathway that their identifiers have in BiGG, VMH, KEGG or MetaCyc, so a group may be only a fragment of its pathway.

1. (R,R)-tartrate hydro-lyase (oxaloacetate-forming) (rxn00245_c0), EC 4.2.1.32
   Tartrate -> H2O + Oxaloacetate  (cytosol)
   Genes: AEQU_RS06950

2. aldehyde dehydrogenase (glyoxylate, NAD) (rxn05734_c0)
   H2O + NAD + Glyoxalate <-> NADH + 2 H+ + Oxalate  (cytosol)
   Genes: AEQU_RS00440

3. Formate:NAD+ oxidoreductase (rxn00371_c0), EC 1.17.1.9, 1.2.1.2
   NAD + Formate -> NADH + CO2  (cytosol)
   Genes: AEQU_RS02100 or (AEQU_RS09680 and AEQU_RS01805 and AEQU_RS04830 and AEQU_RS09975 and AEQU_RS08150 and AEQU_RS02645 and AEQU_RS01190 and AEQU_RS02385 and AEQU_RS01105 and AEQU_RS08260 and AEQU_RS10430 and AEQU_RS09350 and AEQU_RS09145 and AEQU_RS07100 and AEQU_RS09405) or fdhD [AEQU_RS01595]

4. 2-Phosphoglycolate phosphohydrolase (rxn00980_c0), EC 3.1.3.18
   H2O + 2-Phosphoglycolate -> Phosphate + Glycolate  (cytosol)
   Genes: AEQU_RS00450

5. isocitrate glyoxylate-lyase (succinate-forming) (rxn00336_c0), EC 4.1.3.1
   Succinate + Glyoxalate -> Isocitrate  (cytosol)